L-arginine biosynthesis IV (archaebacteria) in an organism or community that the file does not name
Subsystem of CAG-269_sp904384245 (ParkinsonLab/Chicken_microbiome), a genome-scale metabolic model of an organism or community that the file does not name. It holds 3 reactions and 3 genes.

1. L-Glutamine amidohydrolase (rxn00189_c0), EC 6.3.5.5, 2.7.2.9
   H2O + L-Glutamine → NH3 + L-Glutamate  (cytosol)
   Genes: (k141_367_9569_6399 and k141_367_10810_9728) or k141_301_3525_1678
   KEGG R00256; MetaNetX MNXR100030

2. hydrogen-carbonate:L-glutamine amido-ligase (ADP-forming, carbamate-phosphorylating) (rxn00414_c0), EC 6.3.5.5, 2.7.2.9
   H2O + 2 ATP + L-Glutamine + H2CO3 → Phosphate + 2 H+ + 2 ADP + Carbamoylphosphate + L-Glutamate  (cytosol)
   Genes: k141_367_9569_6399 and k141_367_10810_9728
   KEGG R00575; MetaNetX MNXR96485

3. rxn07456 (rxn07456_c0), EC 6.3.5.5, 2.7.2.9
   2 ATP + NH3 + H2CO3 → Phosphate + 2 H+ + 2 ADP + Carbamoylphosphate  (cytosol)
   Genes: k141_367_9569_6399 and k141_367_10810_9728
   KEGG R07641; MetaNetX MNXR96486

Genes: k141_367_9569_6399, k141_367_10810_9728, k141_301_3525_1678